One subsystem of AGORA2 Lactobacillus reuteri I49, a genome-scale metabolic model of Lactobacillus reuteri I49, version 2.01: 6 reactions and 7 genes.
Reactions are grouped by the subsystem they have in other AGORA2 strains.

1. hydroxyethylthiazole kinase, EC 2.7.1.50
   4-Methyl-5-(2-hydroxyethyl)-thiazole + ATP => 4-Methyl-5-(2-phosphoethyl)-thiazole + ADP + H+  (cytoplasm)
   Genes: Lactobacillus_reuteri_I49__.RAST.CDS.677
   MetaNetX MNXR2946

2. thiamine-phosphate diphosphorylase, EC 2.5.1.3
   2-Methyl-4-amino-5-hydroxymethylpyrimidine diphosphate + 4-Methyl-5-(2-phosphoethyl)-thiazole + H+ => Diphosphate + Thiamin monophosphate  (cytoplasm)
   Genes: Lactobacillus_reuteri_I49__.RAST.CDS.679
   MetaNetX MNXR55960

3. hydroxymethylpyrimidine kinase (ATP), EC 2.7.1.49
   4-Amino-5-hydroxymethyl-2-methylpyrimidine + ATP => 4-Amino-2-methyl-5-phosphomethylpyrimidine + ADP + H+  (cytoplasm)
   Genes: Lactobacillus_reuteri_I49__.RAST.CDS.921 or Lactobacillus_reuteri_I49__.RAST.CDS.678
   MetaNetX MNXR2985

4. phosphomethylpyrimidine kinase, EC 2.7.4.7
   4-Amino-2-methyl-5-phosphomethylpyrimidine + ATP => 2-Methyl-4-amino-5-hydroxymethylpyrimidine diphosphate + ADP  (cytoplasm)
   Genes: Lactobacillus_reuteri_I49__.RAST.CDS.678 or Lactobacillus_reuteri_I49__.RAST.CDS.921
   MetaNetX MNXR69768

5. thiazole phosphate synthesis
   ATP + L-cysteine + 1-deoxy-D-xylulose 5-phosphate + L-tyrosine => 4-Hydroxy-benzyl alcohol + 4-Methyl-5-(2-phosphoethyl)-thiazole + L-alanine + AMP + CO2 + H2O + H+ + Diphosphate  (cytoplasm)
   Genes: (Lactobacillus_reuteri_I49__.RAST.CDS.220 or Lactobacillus_reuteri_I49__.RAST.CDS.325) and unknown genes
   MetaNetX MNXR69971

6. Thiamin Pyrophosphokinase (Ec 2.7.6.2)
   ATP + Thiamin => AMP + H+ + Thiamine diphosphate  (cytoplasm)
   Genes: Lactobacillus_reuteri_I49__.RAST.CDS.812
   KEGG R00619; MetaNetX MNXR104886

Genes: Lactobacillus_reuteri_I49__.RAST.CDS.677, Lactobacillus_reuteri_I49__.RAST.CDS.921, Lactobacillus_reuteri_I49__.RAST.CDS.678, Lactobacillus_reuteri_I49__.RAST.CDS.220, Lactobacillus_reuteri_I49__.RAST.CDS.325, Lactobacillus_reuteri_I49__.RAST.CDS.812, Lactobacillus_reuteri_I49__.RAST.CDS.679

Subsystem: Thiamine metabolism